40324.967 (emmamglass/ProbioticsAndWomensHealth): Purine metabolism
Organism: Stenotrophomonas maltophilia
71 reactions and 119 genes.
The model file names no subsystems; reactions are grouped by the subsystem or pathway that their identifiers have in BiGG, VMH, KEGG or MetaCyc, so a group may be only a fragment of its pathway.
Identifiers like sml:Smlt1620 are KEGG genes, often of other species, which seem to stand in for this genome's matching genes.

1. Amp Phosphoribohydrolase, EC 3.2.2.4
   AMP + H2O ⇌ alpha-D-Ribose 5-phosphate + Adenine  (cytosol)
   Genes: sml:Smlt1620 or sml:Smlt3963

2. ADENPRIBOSYLTRAN-RXN, EC 2.4.2.7, 2.4.2.8
   PRPP + Adenine → PPi + AMP + H+  (cytosol)
   Genes: sten:CCR98_15435 or buj:BurJV3_1672

3. N-Ribosyladenine Ribohydrolase, EC 3.2.2.1, 3.2.2.7
   H2O + Adenosine ⇌ Adenine + beta-D-Ribofuranose  (cytosol)
   Genes: smt:Smal_1071 or stes:MG068_16780

4. Adenine aminohydrolase, EC 3.5.4.2
   H2O + H+ + Adenine ⇌ NH3 + HYXN  (cytosol)
   Genes: acin:CBP34_04590

5. Hypoxanthine Phosphoribosyltransferase, EC 2.4.2.8
   HYXN + PRPP → IMP + PPi + H+  (cytosol)
   Genes: sten:CCR98_15435

6. ADENYLOSUCCINATE-SYNTHASE-RXN, EC 6.3.4.4
   L-Aspartate + GTP + IMP → GDP + Adenylosuccinate + Phosphate + 2 H+  (cytosol)
   Genes: smz:SMD_3164

7. 6-N-(1,2-dicarboxyethyl)AMP AMP-lyase, EC 4.3.2.2
   Adenylosuccinate ⇌ AMP + Fumarate  (cytosol)
   Genes: psts:E05_36400 or sml:Smlt3193

8. 6-N-(1,2-Dicarboxyethyl)Amp Amp-Lyase, EC 4.3.2.2
   SAICAR ⇌ AICAR + Fumarate  (cytosol)
   Genes: psts:E05_36400 or sml:Smlt3193

9. 10-Formyltetrahydrofolate:5'-phosphoribosyl-5-amino-4-, EC 2.1.2.3
   10-Formyltetrahydrofolate + AICAR ⇌ FAICAR + Tetrahydrofolate  (cytosol)
   Genes: smz:SMD_3847

10. Phosphoribosylglycinamide Formyltransferase, EC 2.1.2.2
   10-Formyltetrahydrofolate + GAR ⇌ H+ + Tetrahydrofolate + N-Formyl-GAR  (cytosol)
   Genes: smz:SMD_1045 or smz:SMD_1179

11. Phosphoribosylformylglycinamidine Synthase, EC 6.3.5.3
   H2O + ATP + L-Glutamine + N-Formyl-GAR → ADP + Phosphate + L-Glutamate + H+ + 5'-Phosphoribosylformylglycinamidine  (cytosol)
   Genes: smz:SMD_0576 or hco:LOKO_01542

12. Phosphoribosylformylglycinamidine Cyclo-Ligase, EC 6.3.3.1
   5'-Phosphoribosylformylglycinamidine + ATP ⇌ ADP + Phosphate + H+ + AIR  (cytosol)
   Genes: sml:Smlt1126

13. 5-Amino-1-(5-Phospho-D-Ribosyl)Imidazole:Carbon-Dioxide Ligase (Adp-Forming), EC 6.3.4.18
   H2CO3 + AIR + ATP → 5-phosphoribosyl-5-carboxyaminoimidazole + ADP + Phosphate + 2 H+  (cytosol)
   Genes: sml:Smlt1614

14. IMP 1,2-hydrolase (decyclizing), EC 2.1.2.3, 3.5.4.10
   FAICAR → H2O + IMP  (cytosol)
   Genes: smz:SMD_3847

15. 5'-AMP nucleotidase, EC 3.1.3.5, 3.1.3.99
   H2O + IMP ⇌ Inosine + Phosphate  (cytosol)
   Genes: psei:GCE65_14775 or mhos:CXR34_10100 or buj:BurJV3_2616 or bih:BIP78_1623 or smz:SMD_1661 or sten:CCR98_09100

16. Inosinase, EC 3.2.2.1, 3.2.2.2
   H2O + Inosine ⇌ HYXN + beta-D-Ribofuranose  (cytosol)
   Genes: smt:Smal_1071 or stes:MG068_16780

17. Hypoxanthine:Nad+ Oxidoreductase, EC 1.17.1.4
   H2O + NAD + HYXN ⇌ NADH + H+ + XAN  (cytosol)
   Genes: sml:Smlt2505 or smz:SMD_2184 or sml:Smlt2503

18. Xmp:Pyrophosphate Phosphoribosyltransferase, EC 2.4.2.22, 2.4.2.8
   XAN + PRPP → XMP + PPi + H+  (cytosol)
   Genes: sten:CCR98_15435

19. Xanthosine 5'-Phosphate Phosphohydrolase, EC 3.1.3.5
   H2O + XMP → Xanthosine + Phosphate  (cytosol)
   Genes: psei:GCE65_14775 or mhos:CXR34_10100 or buj:BurJV3_2616 or bih:BIP78_1623 or smz:SMD_1661 or sten:CCR98_09100

20. RXN0-363, EC 3.2.2.1, 3.2.2.8
   H2O + Xanthosine ⇌ D-Ribose + XAN  (cytosol)
   Genes: smt:Smal_1071 or stes:MG068_16780

21. Xanthine Dehydrogenase, EC 1.1.1.204, 1.17.1.4
   H2O + NAD + XAN ⇌ Urate + NADH + H+  (cytosol)
   Genes: sml:Smlt2505 or smz:SMD_2184 or sml:Smlt2503

22. Urate,Nadh:Oxygen Oxidoreductase (5-Hydroxyisourate Forming), EC 1.14.13.113
   NADH + O2 + H+ + Urate → 5-Hydroxyisourate + H2O + NAD  (cytosol)
   Genes: kgy:EHF36_08190 or lmb:C9I47_1841

23. Gmp Synthetase, EC 6.3.4.1, 6.3.5.2
   ATP + NH3 + XMP → PPi + AMP + 3 H+ + GMP  (cytosol)
   Genes: buj:BurJV3_1714 or stes:MG068_20660 or sten:CCR98_12625

24. Guanylate Kinase, EC 2.7.4.8
   ATP + H+ + GMP ⇌ ADP + GDP  (cytosol)
   Genes: sml:Smlt3842

25. 5'-AMP nucleotidase, EC 3.1.3.5
   H2O + GMP ⇌ Guanosine + Phosphate  (cytosol)
   Genes: psei:GCE65_14775 or mhos:CXR34_10100 or buj:BurJV3_2616 or bih:BIP78_1623 or smz:SMD_1661 or sten:CCR98_09100

26. Guanosine ribohydrolase, EC 3.2.2.1
   H2O + Guanosine ⇌ Guanine + beta-D-Ribofuranose  (cytosol)
   Genes: smt:Smal_1071 or stes:MG068_16780

27. Diphosphate 5-Phospho-Alpha-D-Ribosyltransferase, EC 2.4.2.22, 2.4.2.7, 2.4.2.8
   Guanine + PRPP → GMP + PPi + H+  (cytosol)
   Genes: sten:CCR98_15435 or buj:BurJV3_1672

28. Guanine Deaminase, EC 3.5.4.3
   H2O + H+ + Guanine → NH3 + XAN  (cytosol)
   Genes: dori:FH5T_01500

29. GMP synthase, EC 6.3.5.2
   H2O + ATP + L-Glutamine + XMP → PPi + AMP + L-Glutamate + 3 H+ + GMP  (cytosol)
   Genes: buj:BurJV3_1714 or stes:MG068_20660 or sten:CCR98_12625

30. IMP dehydrogenase, EC 1.1.1.205
   H2O + NAD + IMP ⇌ NADH + H+ + XMP  (cytosol)
   Genes: buj:BurJV3_1712

31. Sulfate Adenylyltransferase, EC 2.7.7.4
   APS + PPi → Sulfate + ATP  (cytosol)
   Genes: fer:FNB15_04195 or ars:ADJ73_03155 or nio:NITINOP_1277 or pmob:HG718_01310 or rpd:RPD_1153 or sulr:B649_04385 or brq:CIT40_27720 or sno:Snov_3279

32. Adenylylsulfate Kinase, EC 2.7.1.25
   ATP + APS ⇌ 3-phosphoadenylylsulfate + ADP + H+  (cytosol)
   Genes: fer:FNB15_04195 or nio:NITINOP_1277 or pmob:HG718_01310 or rpd:RPD_1153 or brq:CIT40_27720 or sno:Snov_3279

33. Adp-Ribose Pyrophosphatase, EC 3.6.1.-, 3.6.1.13, 3.6.1.21
   ADPribose + H2O → ribose-5-phosphate + AMP + 2 H+  (cytosol)
   Genes: tpi:TREPR_0601 or stes:MG068_03490 or buj:BurJV3_3108

34. Adenylate Cyclase, Nucleus, EC 4.6.1.1
   ATP → cAMP + PPi + H+  (cytosol)
   Genes: age:AA314_05735 or mets:DK389_24730 or niy:FQ775_12095 or dvm:DvMF_1407 or rhz:RHPLAN_22740 or mtun:MTUNDRAET4_3141 or oac:Oscil6304_2385 or dfe:Dfer_0962 or oxy:HCG48_01540 or mtun:MTUNDRAET4_0115 or oac:Oscil6304_5106 or same:SAMCFNEI73_Ch1799 or lfs:HFV01_30595 or ter:Tery_3412 or mic:Mic7113_6173 or sten:CCR98_15450 or lfs:HFV01_24045 or moc:BB934_29445 or smeg:C770_GR4pC0142 or sok:D0B54_19505 or oxy:HCG48_15465 or dat:HRM2_24460 or fre:Franean1_6440 or lcj:NCTC11976_00532 or lbo:LBWT_16550 or bof:FQV39_14950 or rgl:CS053_11390 or lch:Lcho_0045 or lep:Lepto7376_4199 or fri:FraEuI1c_6737 or len:LEP3755_10520 or arp:NIES39_E02730 or oac:Oscil6304_3613 or aym:YM304_05640 or rga:RGR602_CH00817 or dwd:DSCW_13720 or tpx:Turpa_1391 or sulr:B649_05835 or rhl:LPU83_pLPU83d0820

35. Adenosine 3',5'-Phosphate 5'-Nucleotidohydrolase, Nucleus, EC 3.1.4.17, 3.1.4.53
   H2O + cAMP → AMP + H+  (cytosol)
   Genes: ncv:NCAV_1099 or lcp:LC55x_3264

36. Guanylate Cyclase, Nucleus, EC 4.6.1.1, 4.6.1.2
   GTP → cGMP + PPi + H+  (cytosol)
   Genes: age:AA314_05735 or mets:DK389_24730 or niy:FQ775_12095 or dvm:DvMF_1407 or rhz:RHPLAN_22740 or mtun:MTUNDRAET4_3141 or oac:Oscil6304_2385 or dfe:Dfer_0962 or oxy:HCG48_01540 or mtun:MTUNDRAET4_0115 or oac:Oscil6304_5106 or same:SAMCFNEI73_Ch1799 or lfs:HFV01_30595 or ter:Tery_3412 or mic:Mic7113_6173 or sten:CCR98_15450 or lfs:HFV01_24045 or moc:BB934_29445 or smeg:C770_GR4pC0142 or sok:D0B54_19505 or oxy:HCG48_15465 or dat:HRM2_24460 or fre:Franean1_6440 or lcj:NCTC11976_00532 or lbo:LBWT_16550 or bof:FQV39_14950 or rgl:CS053_11390 or lch:Lcho_0045 or lep:Lepto7376_4199 or fri:FraEuI1c_6737 or len:LEP3755_10520 or arp:NIES39_E02730 or oac:Oscil6304_3613 or aym:YM304_05640 or rga:RGR602_CH00817 or dwd:DSCW_13720 or tpx:Turpa_1391 or sulr:B649_05835 or rhl:LPU83_pLPU83d0820

37. Gtp Diphosphokinase, EC 2.7.6.5
   ATP + GTP ⇌ AMP + 2 H+ + Guanosine 5'-triphosphate,3'-diphosphate  (cytosol)
   Genes: buj:BurJV3_3127 or sml:Smlt3840

38. Guanosine-5'-Triphosphate,3'-Diphosphate Pyrophosphatase, EC 3.6.1.11, 3.6.1.40
   Guanosine 5'-triphosphate,3'-diphosphate + H2O → Guanosine 3',5'-bis(diphosphate) + Phosphate + H+  (cytosol)
   Genes: sml:Smlt0975 or tid:Thein_0147

39. Guanosine-3',5'-bis(diphosphate) 3'-pyrophosphohydrolase, EC 3.1.7.2
   H2O + Guanosine 3',5'-bis(diphosphate) → PPi + GDP  (cytosol)
   Genes: sml:Smlt3840 or dug:HH213_02990

40. 5'-Nucleotidase, EC 3.1.3.5
   H2O + AMP → Adenosine + Phosphate  (cytosol)
   Genes: psei:GCE65_14775 or mhos:CXR34_10100 or buj:BurJV3_2616 or bih:BIP78_1623 or smz:SMD_1661 or sten:CCR98_09100

41. ADENOSINE-KINASE-RXN, EC 2.7.1.20, 2.7.1.74
   ATP + Adenosine → ADP + AMP + H+  (cytosol)
   Genes: sml:Smlt4060

42. 2'-Deoxyadenosine 5'-monophosphate phosphohydrolase, EC 3.1.3.5
   dAMP + H2O → Deoxyadenosine + Phosphate  (cytosol)
   Genes: psei:GCE65_14775 or mhos:CXR34_10100 or buj:BurJV3_2616 or bih:BIP78_1623 or smz:SMD_1661 or sten:CCR98_09100

43. Glutamine Ribosylpyrophosphate 5-Phosphate Amidotransferase, EC 2.4.2.14
   H2O + L-Glutamine + PRPP → 5-Phosphoribosylamine + PPi + L-Glutamate + H+  (cytosol)
   Genes: sml:Smlt0967

44. Phosphoribosylglycinamide Synthetase, EC 6.3.4.13
   ATP + Glycine + 5-Phosphoribosylamine → ADP + Phosphate + H+ + GAR  (cytosol)
   Genes: sml:Smlt4254

45. 2'-Deoxyguanosine 5'-diphosphate:oxidized-thioredoxin, EC 1.17.4.1
   GDP + trdrd ⇌ H2O + dGDP + trdox  (cytosol)
   Genes: smt:Smal_2296 or sml:Smlt2841 or smz:SMD_0216 or smz:SMD_0215

46. Dgmp Phosphotransferase, EC 2.7.4.12, 2.7.4.8
   dGMP + ATP + H+ ⇌ dGDP + ADP  (cytosol)
   Genes: sml:Smlt3842

47. Dgdp Phosphotransferase, EC 2.7.4.6
   ATP + dGDP ⇌ ADP + dGTP  (cytosol)
   Genes: sml:Smlt2054

48. 2'-Deoxyguanosine 5'-triphosphate diphosphohydrolase, EC 3.6.1.-, 3.6.1.19
   dGTP + H2O → PPi + 2 H+ + dGMP  (cytosol)
   Genes: sml:Smlt3857 or cst:CLOST_0588

49. 2'-Deoxyguanosine 5'-monophosphate phosphohydrolase, EC 3.1.3.5
   H2O + dGMP → Deoxyguanosine + Phosphate  (cytosol)
   Genes: psei:GCE65_14775 or mhos:CXR34_10100 or buj:BurJV3_2616 or bih:BIP78_1623 or smz:SMD_1661 or sten:CCR98_09100

50. 2'-Deoxyadenosine 5'-diphosphate:oxidized-thioredoxin, EC 1.17.4.1
   ADP + trdrd ⇌ dADP + H2O + trdox  (cytosol)
   Genes: smt:Smal_2296 or sml:Smlt2841 or smz:SMD_0216 or smz:SMD_0215

51. Atp:Damp Phosphotransferase, EC 2.7.4.11, 2.7.4.3
   ATP + H+ + dAMP ⇌ ADP + dADP  (cytosol)
   Genes: buj:BurJV3_3335

52. Dadp Phosphotransferase, EC 2.7.4.6
   ATP + dADP ⇌ ADP + dATP  (cytosol)
   Genes: sml:Smlt2054

53. 3.6.4.9-RXN, EC 3.6.1.15, 3.6.1.3, 3.6.1.5
   H2O + ATP → ADP + Phosphate + H+  (cytosol)
   Genes: nca:Noca_3746 or eth:CK496_03500 or dac:Daci_5724 or smt:Smal_3078 or hco:LOKO_01610 or nwr:E3U44_12035 or gps:C427_1952 or ges:VT84_08615 or glj:GKIL_2027 or hha:Hhal_2185

54. Adenylokinase, EC 2.7.4.3
   ATP + AMP + H+ ⇌ 2 ADP  (cytosol)
   Genes: buj:BurJV3_3335

55. XTP pyrophosphohydrolase, EC 3.6.1.-, 3.6.1.19, 3.6.1.66
   XTP + H2O → PPi + 2 H+ + XMP  (cytosol)
   Genes: sml:Smlt3857 or cst:CLOST_0588

56. GTP diphosphohydrolase (diphosphate-forming), EC 3.6.1.19, 3.6.1.8
   H2O + GTP → PPi + 2 H+ + GMP  (cytosol)
   Genes: sml:Smlt3857 or cst:CLOST_0588 or smt:Smal_3078 or hco:LOKO_01610

57. ATP Pyrophosphatase, EC 3.6.1.8
   H2O + ATP → PPi + AMP + 2 H+  (cytosol)
   Genes: smt:Smal_3078 or hco:LOKO_01610

58. Allantoate deiminase, EC 3.5.3.9
   Allantoate + H2O + 2 H+ ⇌ Ureidoglycine + CO2 + NH3  (cytosol)
   Genes: bse:Bsel_0584

59. 1-(5'-Phosphoribosyl)-5-Amino-4-Imidazolecarboxamide:Pyrophosphate Phosphoribosyltransferase, EC 2.4.2.7
   5-Amino-4-imidazolecarboxyamide + PRPP → AICAR + PPi + H+  (cytosol)
   Genes: buj:BurJV3_1672

60. Bis(5'-Adenosyl)-Triphosphatase, EC 3.6.1.29
   ApppA + H2O → ADP + AMP + H+  (cytosol)
   Genes: kba:A0U89_01885

61. Phosphoribosylaminoimidazole-Succinocarboxamide Synthetase, EC 6.3.2.6
   5'-Phosphoribosyl-4-carboxy-5-aminoimidazole + ATP + L-Aspartate → ADP + Phosphate + 2 H+ + SAICAR  (cytosol)
   Genes: smz:SMD_3912

62. APS:ATP adenylyltransferase, EC 2.7.7.53
   ATP + APS → Sulfate + H+ + AppppA  (cytosol)
   Genes: pfi:PFC_04760

63. Bis(5'-Nucleosyl)-Tetraphosphatase (Symmetrical), EC 3.6.1.41
   AppppA + H2O ⇌ 2 ADP  (cytosol)
   Genes: frf:LO80_03700 or sten:CCR98_03655

64. ADP:ATP adenylyltransferase, EC 2.7.7.53
   ATP + ADP → Phosphate + H+ + AppppA  (cytosol)
   Genes: pfi:PFC_04760

65. ATP:IDP phosphotransferase, EC 2.7.4.6
   ATP + IDP ⇌ ADP + ITP  (cytosol)
   Genes: sml:Smlt2054

66. Inosine 5'-triphosphate pyrophosphohydrolase, EC 3.6.1.-, 3.6.1.19, 3.6.1.8
   ITP + H2O → PPi + 2 H+ + IMP  (cytosol)
   Genes: sml:Smlt3857 or cst:CLOST_0588 or smt:Smal_3078 or hco:LOKO_01610

67. ATP:ADP phosphatransferase
   →
   Genes: sml:Smlt2054 Closed in the default model.

68. Gdp Phosphotransferase, EC 2.7.4.6
   ATP + GDP ⇌ ADP + GTP  (cytosol)
   Genes: sml:Smlt2054

69. Atp:Didp Phosphotransferase, EC 2.7.4.6
   dIDP + ATP ⇌ dITP + ADP  (cytosol)
   Genes: sml:Smlt2054

70. 2'-Deoxyinosine-5'-triphosphate pyrophosphohydrolase, EC 3.6.1.-, 3.6.1.19
   dITP + H2O → dIMP + PPi + 2 H+  (cytosol)
   Genes: sml:Smlt3857 or cst:CLOST_0588

71. 5-carboxyamino-1-(5-phospho-D-ribosyl)imidazole carboxymutase, EC 5.4.99.18
   5'-Phosphoribosyl-4-carboxy-5-aminoimidazole → H+ + 5-phosphoribosyl-5-carboxyaminoimidazole  (cytosol)
   Genes: sml:Smlt1613

Genes: sml:Smlt0975, tid:Thein_0147, sml:Smlt1620, sml:Smlt3963, sml:Smlt1614, sten:CCR98_15435, buj:BurJV3_1672, smz:SMD_3164, fer:FNB15_04195, ars:ADJ73_03155, nio:NITINOP_1277, pmob:HG718_01310, rpd:RPD_1153, sulr:B649_04385, brq:CIT40_27720, sno:Snov_3279, tpi:TREPR_0601, stes:MG068_03490, buj:BurJV3_3108, age:AA314_05735, mets:DK389_24730, niy:FQ775_12095, dvm:DvMF_1407, rhz:RHPLAN_22740, mtun:MTUNDRAET4_3141, oac:Oscil6304_2385, dfe:Dfer_0962, oxy:HCG48_01540, mtun:MTUNDRAET4_0115, oac:Oscil6304_5106, same:SAMCFNEI73_Ch1799, lfs:HFV01_30595, ter:Tery_3412, mic:Mic7113_6173, sten:CCR98_15450, lfs:HFV01_24045, moc:BB934_29445, smeg:C770_GR4pC0142, sok:D0B54_19505, oxy:HCG48_15465, dat:HRM2_24460, fre:Franean1_6440, lcj:NCTC11976_00532, lbo:LBWT_16550, bof:FQV39_14950, rgl:CS053_11390, lch:Lcho_0045, lep:Lepto7376_4199, fri:FraEuI1c_6737, len:LEP3755_10520, arp:NIES39_E02730, oac:Oscil6304_3613, aym:YM304_05640, rga:RGR602_CH00817, dwd:DSCW_13720, tpx:Turpa_1391, sulr:B649_05835, rhl:LPU83_pLPU83d0820, buj:BurJV3_3127, sml:Smlt3840, sml:Smlt2505, smz:SMD_2184, sml:Smlt2503, sml:Smlt3842, psei:GCE65_14775, mhos:CXR34_10100, buj:BurJV3_2616, bih:BIP78_1623, smz:SMD_1661, sten:CCR98_09100, smz:SMD_1045, smz:SMD_1179, sml:Smlt0967, smt:Smal_2296, sml:Smlt2841, smz:SMD_0216, smz:SMD_0215, smt:Smal_1071, stes:MG068_16780, dug:HH213_02990, nca:Noca_3746, eth:CK496_03500, dac:Daci_5724, smt:Smal_3078, hco:LOKO_01610, nwr:E3U44_12035, gps:C427_1952, ges:VT84_08615, glj:GKIL_2027, hha:Hhal_2185, acin:CBP34_04590, kgy:EHF36_08190, lmb:C9I47_1841, sml:Smlt1126, sml:Smlt4060, buj:BurJV3_3335, psts:E05_36400, sml:Smlt3193, ncv:NCAV_1099, lcp:LC55x_3264, smz:SMD_0576, hco:LOKO_01542, smz:SMD_3847, sml:Smlt3857, cst:CLOST_0588, dori:FH5T_01500, buj:BurJV3_1714, stes:MG068_20660, sten:CCR98_12625, frf:LO80_03700, sten:CCR98_03655, buj:BurJV3_1712, bse:Bsel_0584, sml:Smlt4254, kba:A0U89_01885, smz:SMD_3912, pfi:PFC_04760, sml:Smlt2054, sml:Smlt1613